One subsystem of AGORA2 Escherichia coli EC1738, a genome-scale metabolic model of Escherichia coli EC1738, version 2.01: 86 reactions and 71 genes.

1. 2,3-Cyclic UMP 3-nucleotidohydrolase, EC 3.1.4.16
   2,3-cyclic UMP(1-) + H2O → 3-UMP(2-) + H+  (cytosol)
   Genes: ECEC1738_RS24885

2. 2,3-Cyclic CMP 3-nucleotidohydrolase, EC 3.1.4.16
   2,3-Cyclic CMP + H2O → 3-cmp + H+  (cytosol)
   Genes: ECEC1738_RS24885

3. 2,3-Cyclic AMP 3-nucleotidohydrolase, EC 3.1.4.16
   2,3-Cyclic AMP + H2O → 3-AMP(2-) + H+  (cytosol)
   Genes: ECEC1738_RS24885

4. 2,3-Cyclic GMP 3-nucleotidohydrolase, EC 3.1.4.16
   2,3-Cyclic GMP + H2O → 3-GMP + H+  (cytosol)
   Genes: ECEC1738_RS24885

5. Adenylate Kinase, EC 2.7.4.3
   AMP + ATP ⇌ 2 ADP  (cytosol)
   Genes: 1005535.3.812_17.peg

6. Adentylate Kinase (GTP), EC 2.7.4.10, 2.7.4.4
   AMP + GTP ⇌ ADP + GDP  (cytosol)
   Genes: 1005535.3.812_17.peg

7. Adenylate Cyclase, EC 4.6.1.1
   ATP → 3,5-cyclic AMP(1-) + Diphosphate  (cytosol)
   Genes: (ECEC1738_RS06460 or WP_000281680.1 or ECEC1738_RS02825) or (ECEC1738_RS06460 or WP_000281680.1 or ECEC1738_RS02825)

8. 3, 5-Cyclic-Nucleotide Phosphodiesterase, EC 3.1.4.17, 3.1.4.53
   3,5-cyclic AMP(1-) + H2O → AMP + H+  (cytosol)
   Genes: ECEC1738_RS06540

9. ADPribose Diphosphatase, EC 3.6.1.13
   ADPribose + H2O → AMP + 2 H+ + alpha-D-Ribose 5-phosphate  (cytosol)
   Genes: WP_000917117.1 or ECEC1738_RS06530

10. AMP nucleosidase, EC 3.2.2.4
   AMP + H2O → Adenine + alpha-D-Ribose 5-phosphate  (cytosol)
   Genes: ECEC1738_RS12375 or WP_001060244.1

11. adenine deaminase, EC 3.5.4.2
   Adenine + H2O + H+ → Hypoxanthine + Ammonium  (cytosol)
   Genes: WP_001065705.1 or ECEC1738_RS03525

12. hypoxanthine dehydrogenase, EC 1.17.1.4
   H2O + Hypoxanthine + NAD+ → H+ + NADH + Xanthine  (cytosol)
   Genes: ECEC1738_RS22335 or ECEC1738_RS07685 or ECEC1738_RS07680 or ECEC1738_RS07675

13. Purine-Nucleoside Phosphorylase (Xanthosine), EC 2.4.2.-, 2.4.2.1
   phosphate + xanthosine ⇌ alpha-D-Ribose 1-phosphate + Xanthine  (cytosol)
   Genes: ECEC1738_RS24125 or WP_000224877.1

14. Purine-Nucleoside Phosphorylase (Adenosine), EC 2.4.2.1
   Adenosine + phosphate ⇌ Adenine + alpha-D-Ribose 1-phosphate  (cytosol)
   Genes: ECEC1738_RS24125 or WP_000224877.1

15. Ap4A hydrolase, EC 3.6.1.41
   P(1),P(4)-bis(5-adenosyl) tetraphosphate(4-) + H2O → 2 ADP + 2 H+  (cytosol)
   Genes: ECEC1738_RS23790

16. 3, 5-Bisphosphate Nucleotidase, EC 3.1.3.7, 3.1.3.97
   H2O + adenosine 3,5-bismonophosphate(4-) → AMP + phosphate  (cytosol)
   Genes: ECEC1738_RS24880

17. 3,5-Cyclic-nucleotide 5-nucleotidohydrolase
   3,5-Cyclic nucleotide + H2O ⇌ Nucleoside 5-phosphate  (cytosol)
   Genes: ECEC1738_RS06540

18. ATPcytidine 5-Phosphotransferase, EC 2.7.1.213, 2.7.1.48
   ATP + Cytidine → ADP + CMP + H+  (cytosol)
   Genes: ECEC1738_RS11685 or WP_001295424.1 or (WP_000808389.1 or ECEC1738_RS08050)

19. cytidine kinase (GTP), EC 2.7.1.213, 2.7.1.48
   Cytidine + GTP → CMP + GDP + H+  (cytosol)
   Genes: ECEC1738_RS11685 or WP_001295424.1 or (ECEC1738_RS08050 or WP_000808389.1)

20. Cytidylate Kinase (CMP), EC 2.7.4.14, 2.7.4.25
   ATP + CMP ⇌ ADP + CDP  (cytosol)
   Genes: WP_000125016.1 or ECEC1738_RS19650

21. adenylate kinase (CTP)
   AMP + CTP ⇌ ADP + CDP  (cytosol)
   Genes: 1005535.3.812_17.peg

22. Nucleoside-Diphosphate Kinase (ATP:CDP), EC 2.7.4.6
   ATP + CDP ⇌ ADP + CTP  (cytosol)
   Genes: ECEC1738_RS09230 or WP_000963837.1

23. dCTP deaminase, EC 3.5.4.13
   CTP + H2O + H+ → Ammonium + UTP  (cytosol)
   Genes: ECEC1738_RS11690 or WP_001234777.1

24. CTP Synthase (NH3), EC 6.3.4.2
   ATP + Ammonium + UTP → ADP + CTP + 2 H+ + phosphate  (cytosol)
   Genes: ECEC1738_RS08165 or (WP_000207678.1 or ECEC1738_RS05865)

25. ribonucleoside-triphosphate reductase (CTP), EC 1.17.4.2
   CTP + Reduced thioredoxin → dCTP + H2O + Oxidized thioredoxin  (cytosol)
   Genes: ECEC1738_RS24765

26. adenylate kinase (dCTP)
   AMP + dCTP ⇌ ADP + dCDP  (cytosol)
   Genes: 1005535.3.812_17.peg

27. Cytidylate Kinase (dCMP), EC 2.7.4.13, 2.7.4.14, 2.7.4.25
   ATP + dCMP ⇌ ADP + dCDP  (cytosol)
   Genes: WP_000125016.1 or ECEC1738_RS19650

28. Nucleoside-Diphosphate Kinase (ATP:dCDP), EC 2.7.4.6
   ATP + dCDP ⇌ ADP + dCTP  (cytosol)
   Genes: ECEC1738_RS09230 or WP_000963837.1

29. dCTP deaminase, EC 3.5.4.13
   dCTP + H2O + H+ → dUTP + Ammonium  (cytosol)
   Genes: ECEC1738_RS11690 or WP_001234777.1

30. adenylate kinase (dUTP)
   AMP + dUTP ⇌ ADP + dUDP  (cytosol)
   Genes: 1005535.3.812_17.peg

31. Nucleoside-Diphosphate Kinase (ATP:dUDP), EC 2.7.4.6
   ATP + dUDP ⇌ ADP + dUTP  (cytosol)
   Genes: ECEC1738_RS09230 or WP_000963837.1

32. ATP:dUMP Phosphotransferase, EC 3.2.1.18
   ATP + dUMP ⇌ ADP + dUDP  (cytosol)
   Genes: ECEC1738_RS06835 or WP_001301691.1 or ECEC1738_RS01540

33. UTPcytidine 5-phosphotransferase, EC 2.7.1.48
   Cytidine + UTP → CMP + H+ + UDP  (cytosol)
   Genes: ECEC1738_RS11685 or WP_001295424.1 or (ECEC1738_RS08050 or WP_000808389.1)

34. Nucleoside-Diphosphate Kinase (ATP:UDP), EC 2.7.4.6
   ATP + UDP ⇌ ADP + UTP  (cytosol)
   Genes: 1005535.3.3525_16.peg

35. ribonucleoside-triphosphate reductase (UTP), EC 1.17.4.2
   Reduced thioredoxin + UTP → dUTP + H2O + Oxidized thioredoxin  (cytosol)
   Genes: ECEC1738_RS24765

36. Uridine triphosphate:AMP phosphotransferase, EC 2.7.4.10
   AMP + UTP ⇌ ADP + UDP  (cytosol)
   Genes: 1005535.3.812_17.peg

37. Ribonucleoside-Diphosphate Reductase (CDP), EC 1.17.4.1
   CDP + Reduced thioredoxin → dCDP + H2O + Oxidized thioredoxin  (cytosol)
   Genes: ECEC1738_RS10550 or (unknown gene and ECEC1738_RS08680 and ECEC1738_RS08685) or ECEC1738_RS10555

38. Deoxyguanylate Kinase (dGMP:ATP), EC 2.7.4.12, 2.7.4.13, 2.7.4.8
   ATP + dGMP ⇌ ADP + dGDP  (cytosol)
   Genes: (ECEC1738_RS06835 or WP_001301691.1 or ECEC1738_RS01540) or (ECEC1738_RS06835 or ECEC1738_RS01540 or WP_001301691.1)

39. adenylate kinase (dGTP)
   AMP + dGTP ⇌ ADP + dGDP  (cytosol)
   Genes: 1005535.3.812_17.peg

40. Nucleoside-Diphosphate Kinase (ATP:dGDP), EC 2.7.4.6
   ATP + dGDP ⇌ ADP + dGTP  (cytosol)
   Genes: ECEC1738_RS09230 or WP_000963837.1

41. Nucleoside triphosphate tripolyhydrolase, EC 3.1.5.1
   dGTP + H2O → Deoxyguanosine + triphosphate(5-)  (cytosol)
   Genes: WP_000057080.1

42. adenylate kinase (Inorganic triphosphate), EC 2.7.4.3
   AMP + triphosphate(5-) ⇌ ADP + Diphosphate  (cytosol)
   Genes: ECEC1738_RS21335 or WP_001220233.1

43. Deoxyuridine Kinase (ATP:Deoxyuridine), EC 2.7.1.145, 2.7.1.21
   ATP + Deoxyuridine → ADP + dUMP + H+  (cytosol)
   Genes: (WP_000068079.1 or ECEC1738_RS16720) or WP_001173673.1

44. Thymidylate Synthase, EC 2.1.1.45
   dUMP + 5,10-Methylenetetrahydrofolate → 7,8-Dihydrofolate + dTMP  (cytosol)
   Genes: 1005535.3.3808_20.peg

45. DTMP Kinase, EC 2.7.4.12, 2.7.4.13, 2.7.4.9
   ATP + dTMP → ADP + dTDP  (cytosol)
   Genes: ECEC1738_RS17715 or WP_001256997.1

46. adenylate kinase (dTTP)
   AMP + dTTP ⇌ ADP + dTDP  (cytosol)
   Genes: 1005535.3.812_17.peg

47. Nucleoside-Diphosphate Kinase (ATP:dTDP), EC 2.7.4.6
   ATP + dTDP ⇌ ADP + dTTP  (cytosol)
   Genes: ECEC1738_RS09230 or WP_000963837.1

48. Deoxyuridine Phosphorylase, EC 2.4.2.1, 2.4.2.2, 2.4.2.3, 2.4.2.4
   Deoxyuridine + phosphate ⇌ 2-Deoxy-D-ribose 1-phosphate + uracil  (cytosol)
   Genes: ECEC1738_RS24125 or WP_000224877.1

49. guanosine-5-triphosphate,3-diphosphate diphosphatase, EC 3.6.1.40
   Guanosine 3-diphosphate 5-triphosphate + H2O → H+ + phosphate + Guanosine 3,5-bis(diphosphate)  (cytosol)
   Genes: ECEC1738_RS02975 or WP_001295254.1

50. guanosine-3,5-bis(diphosphate) 3-diphosphatase, EC 3.1.7.2
   H2O + Guanosine 3,5-bis(diphosphate) → GDP + Diphosphate  (cytosol)
   Genes: ECEC1738_RS06825 or ECEC1738_RS08145

51. Inosine hydrolase, EC 3.2.2.8
   H2O + Inosine → Hypoxanthine + D-ribose  (cytosol)
   Genes: ECEC1738_RS10870 or ECEC1738_RS23900

52. Nucleoside-Diphosphate Kinase (ATP:GDP), EC 2.7.4.6
   ATP + GDP ⇌ ADP + GTP  (cytosol)
   Genes: ECEC1738_RS09230 or WP_000963837.1

53. Nucleoside-Diphosphate Kinase (ATP:DIDP), EC 2.7.4.6
   ATP + dIDP ⇌ ADP + dITP(4-)  (cytosol)
   Genes: WP_000963837.1

54. ATP:nucleoside-phosphate phosphotransferase
   ATP + Nucleoside phosphate ⇌ ADP + Nucleoside diphosphate  (cytosol)
   Genes: WP_001301691.1 or ECEC1738_RS01540 or ECEC1738_RS06835

55. 5-Nucleotidase (dAMP), EC 3.1.3.5, 3.1.3.89
   dAMP(2-) + H2O → 2-deoxyadenosine + phosphate  (cytosol)
   Genes: ECEC1738_RS21305

56. Deoxyadenosine Deaminase, EC 3.5.4.4
   2-deoxyadenosine + H2O + H+ → Deoxyinosine + Ammonium  (cytosol)
   Genes: WP_000567512.1 or ECEC1738_RS14340

57. 5-Nucleotidase (AMP), EC 3.1.3.5
   AMP + H2O → Adenosine + phosphate  (cytosol)
   Genes: ECEC1738_RS21305

58. Adenosine Kinase, EC 2.7.1.20, 2.7.1.74
   Adenosine + ATP → ADP + AMP + H+  (cytosol)
   Genes: WP_001269520.1 or ECEC1738_RS23540

59. 5-Nucleotidase (dGMP), EC 3.1.3.5, 3.1.3.89
   dGMP + H2O → Deoxyguanosine + phosphate  (cytosol)
   Genes: ECEC1738_RS21305

60. 3, 5-Cyclic-Nucleotide Phosphodiesterase, EC 3.1.4.17, 3.1.4.35
   3,5-cyclic GMP(1-) + H2O → GMP + H+  (cytosol)
   Genes: ECEC1738_RS06540

61. Guanylate Kinase (GMP:ATP), EC 2.7.4.8
   ATP + GMP ⇌ ADP + GDP  (cytosol)
   Genes: (WP_001301691.1 or ECEC1738_RS01540 or ECEC1738_RS06835) or (ECEC1738_RS06835 or WP_001301691.1 or ECEC1738_RS01540)

62. guanylate kinase (GMPdATP), EC 2.7.4.8
   dATP + GMP ⇌ dADP + GDP  (cytosol)
   Genes: ECEC1738_RS06835 or WP_001301691.1 or ECEC1738_RS01540

63. adenylate kinase (dATP)
   AMP + dATP ⇌ ADP + dADP  (cytosol)
   Genes: 1005535.3.812_17.peg

64. Nucleoside-Diphosphate Kinase (ATP:dADP), EC 2.7.4.6
   ATP + dADP ⇌ ADP + dATP  (cytosol)
   Genes: ECEC1738_RS09230 or WP_000963837.1

65. ATP:AMP Phosphotransferase Ec:2.7.4.11
   ATP + dAMP(2-) ⇌ ADP + dADP  (cytosol)
   Genes: WP_001220233.1 or ECEC1738_RS21335

66. GMP Reductase, EC 1.7.1.7
   GMP + 2 H+ + NADPH → IMP + NADP+ + Ammonium  (cytosol)
   Genes: 1005535.3.337.peg

67. Adenylosuccinate Synthase, EC 6.3.4.4
   L-aspartate + GTP + IMP → N6-(1,2-Dicarboxyethyl)-AMP + GDP + 2 H+ + phosphate  (cytosol)
   Genes: 1005535.3.5264.peg

68. IMP Dehydrogenase, EC 1.1.1.205
   H2O + IMP + NAD+ → H+ + NADH + Xanthosine 5-phosphate  (cytosol)
   Genes: 1005535.3.3514_19.peg

69. GMP Synthase, EC 6.3.5.2
   ATP + L-glutamine + H2O + Xanthosine 5-phosphate → AMP + L-glutamate + GMP + 2 H+ + Diphosphate  (cytosol)
   Genes: 1005535.3.3515_17.peg

70. 5-Nucleotidase (GMP), EC 3.1.3.5
   GMP + H2O → Guanosine + phosphate  (cytosol)
   Genes: ECEC1738_RS21305

71. Guanosine ribohydrolase, EC 3.2.2.1
   Guanosine + H2O → Guanine + D-ribose  (cytosol)
   Genes: ECEC1738_RS10870 or ECEC1738_RS23900

72. guanosine kinase, EC 2.7.1.73
   ATP + Guanosine → ADP + GMP + H+  (cytosol)
   Genes: ECEC1738_RS21320

73. Guanosine Aminohydrolase, EC 3.5.4.15
   Guanosine + H2O + H+ ⇌ Ammonium + xanthosine  (cytosol)
   Genes: ECEC1738_RS11890

74. Xanthosine hydrolase, EC 3.2.2.8
   H2O + xanthosine → D-ribose + Xanthine  (cytosol)
   Genes: ECEC1738_RS23900 or ECEC1738_RS10870

75. 5-Nucleotidase (XMP), EC 3.1.3.5
   H2O + Xanthosine 5-phosphate → phosphate + xanthosine  (cytosol)
   Genes: ECEC1738_RS21305

76. Ribonucleoside-Diphosphate Reductase (ADP), EC 1.17.4.1
   ADP + Reduced thioredoxin → dADP + H2O + Oxidized thioredoxin  (cytosol)
   Genes: ECEC1738_RS10550 or (unknown gene and ECEC1738_RS08680 and ECEC1738_RS08685) or ECEC1738_RS10555

77. Ribonucleoside-Diphosphate Reductase (GDP), EC 1.17.4.1
   GDP + Reduced thioredoxin → dGDP + H2O + Oxidized thioredoxin  (cytosol)
   Genes: ECEC1738_RS10550 or (unknown gene and ECEC1738_RS08685 and ECEC1738_RS08680) or ECEC1738_RS10555

78. Ribonucleoside-Diphosphate Reductase (UDP), EC 1.17.4.1
   Reduced thioredoxin + UDP → dUDP + H2O + Oxidized thioredoxin  (cytosol)
   Genes: ECEC1738_RS10550 or (unknown gene and ECEC1738_RS08685 and ECEC1738_RS08680) or ECEC1738_RS10555

79. ribonucleoside-triphosphate reductase (ATP), EC 1.17.4.2
   ATP + Reduced thioredoxin → dATP + H2O + Oxidized thioredoxin  (cytosol)
   Genes: ECEC1738_RS24765

80. ribonucleoside-triphosphate reductase (GTP), EC 1.17.4.2
   GTP + Reduced thioredoxin → dGTP + H2O + Oxidized thioredoxin  (cytosol)
   Genes: ECEC1738_RS24765

81. Sulfate Adenylyltransferase, EC 2.7.7.4
   ATP + H+ + sulfate → 5-adenylyl sulfate(2-) + Diphosphate  (cytosol)
   Genes: 1005535.3.3724_9.peg or 1005535.3.3725_10.peg

82. Adenylyl-Sulfate Kinase, EC 2.7.1.25
   5-adenylyl sulfate(2-) + ATP → ADP + H+ + Phosphoadenosine phosphosulfate  (cytosol)
   Genes: 1005535.3.3723.peg

83. Thymidine Kinase (ATP:Thymidine), EC 2.7.1.145, 2.7.1.21
   ATP + Thymidine → ADP + dTMP + H+  (cytosol)
   Genes: (ECEC1738_RS16720 or WP_000068079.1) or WP_001173673.1

84. UMP Kinase, EC 2.7.4.14, 2.7.4.22, 2.7.4.4
   ATP + UMP ⇌ ADP + UDP  (cytosol)
   Genes: (ECEC1738_RS21335 or WP_001220233.1) or (WP_001301691.1 or ECEC1738_RS01540 or ECEC1738_RS06835)

85. ITPcytidine 5-phosphotransferase, EC 2.7.4.14
   Cytidine + ITP(3-) → CMP + H+ + IDP(3-)  (cytosol)
   Genes: (WP_000125016.1 or ECEC1738_RS19650) or (WP_000808389.1 or ECEC1738_RS08050)

86. Nucleoside-Diphosphate Kinase (ATP:IDP), EC 2.7.4.6
   ATP + IDP(3-) ⇌ ADP + ITP(3-)  (cytosol)
   Genes: ECEC1738_RS09230 or WP_000963837.1

Subsystem: Nucleotide interconversion